A KEGG organism pathway
Organism: Candidatus Nitronauta litoralis (Prokaryotes > Bacteria > Nitrospinota > Nitronauta)
Projected from a reference pathway through KEGG orthologs, so not all of it need apply to this organism.
Only part of this genome's gene assignments is listed here.

Reaction sequence 1:
Step 1: Pyruvate => (S)-2-Acetolactate. (S)-2-Acetolactate + CO2 <=> 2 Pyruvate (R00226, EC 2.2.1.6). Catalysed by acetolactate synthase I/II/III large subunit: ilvB (G3M70_02385), G3M70_10765; acetolactate synthase I/III small subunit: ilvN (G3M70_15235).
Step 2: (S)-2-Acetolactate <=> 3-Hydroxy-3-methyl-2-oxobutanoic acid (R05071, EC 1.1.1.86). Catalysed by ketol-acid reductoisomerase: ilvC (G3M70_15230).
Step 3: 3-Hydroxy-3-methyl-2-oxobutanoic acid => (R)-2,3-Dihydroxy-3-methylbutanoate. (R)-2,3-Dihydroxy-3-methylbutanoate + NADP+ <=> 3-Hydroxy-3-methyl-2-oxobutanoic acid + NADPH + H+ (R04440, EC 1.1.1.86). Catalysed by ketol-acid reductoisomerase: ilvC.
Alternative to steps 2-3: (S)-2-Acetolactate => (R)-2,3-Dihydroxy-3-methylbutanoate. (R)-2,3-Dihydroxy-3-methylbutanoate + NADP+ <=> (S)-2-Acetolactate + NADPH + H+ (R04439, EC 1.1.1.86). Catalysed by ketol-acid reductoisomerase: ilvC.
Step 4: (R)-2,3-Dihydroxy-3-methylbutanoate => 3-Methyl-2-oxobutanoic acid. (R)-2,3-Dihydroxy-3-methylbutanoate <=> 3-Methyl-2-oxobutanoic acid + H2O (R04441, EC 4.2.1.9). Catalysed by dihydroxy-acid dehydratase: ilvD (G3M70_13750).
Step 5: 3-Methyl-2-oxobutanoic acid <=> L-Valine. L-Valine + 2-Oxoglutarate <=> 3-Methyl-2-oxobutanoic acid + L-Glutamate (R01214, EC 2.6.1.42). Catalysed by branched-chain amino acid aminotransferase: G3M70_10555, G3M70_16085, G3M70_16245.
Step 6: New starting compound: 2-Oxobutanoate => (S)-2-Aceto-2-hydroxybutanoate. Pyruvate + 2-Oxobutanoate <=> (S)-2-Aceto-2-hydroxybutanoate + CO2 (R08648, EC 2.2.1.6). Catalysed by acetolactate synthase I/II/III large subunit: ilvB, G3M70_10765; acetolactate synthase I/III small subunit: ilvN.
Step 7: (S)-2-Aceto-2-hydroxybutanoate <=> (R)-3-Hydroxy-3-methyl-2-oxopentanoate (R05069, EC 1.1.1.86). Catalysed by ketol-acid reductoisomerase: ilvC.
Step 8: (R)-3-Hydroxy-3-methyl-2-oxopentanoate => (R)-2,3-Dihydroxy-3-methylpentanoate. (R)-2,3-Dihydroxy-3-methylpentanoate + NADP+ <=> (R)-3-Hydroxy-3-methyl-2-oxopentanoate + NADPH + H+ (R05068, EC 1.1.1.86). Catalysed by ketol-acid reductoisomerase: ilvC.
Step 9: (R)-2,3-Dihydroxy-3-methylpentanoate => (S)-3-Methyl-2-oxopentanoic acid. (R)-2,3-Dihydroxy-3-methylpentanoate <=> (S)-3-Methyl-2-oxopentanoic acid + H2O (R05070, EC 4.2.1.9). Catalysed by dihydroxy-acid dehydratase: ilvD.
Step 10: (S)-3-Methyl-2-oxopentanoic acid <=> L-Isoleucine. L-Isoleucine + 2-Oxoglutarate <=> (S)-3-Methyl-2-oxopentanoic acid + L-Glutamate (R02199, EC 2.6.1.42). Catalysed by branched-chain amino acid aminotransferase: G3M70_10555, G3M70_16085, G3M70_16245.

Reaction sequence 2:
Step 1: L-Aspartate => 4-Phospho-L-aspartate. ATP + L-Aspartate <=> ADP + 4-Phospho-L-aspartate (R00480, EC 2.7.2.4). Catalysed by aspartate kinase: G3M70_03900.
Step 2: 4-Phospho-L-aspartate => L-Aspartate 4-semialdehyde. L-Aspartate 4-semialdehyde + Orthophosphate + NADP+ <=> 4-Phospho-L-aspartate + NADPH + H+ (R02291, EC 1.2.1.11). Catalysed by aspartate-semialdehyde dehydrogenase: G3M70_15560.
Step 3: L-Aspartate 4-semialdehyde => (2S,4S)-4-Hydroxy-2,3,4,5-tetrahydrodipicolinate. L-Aspartate 4-semialdehyde + Pyruvate <=> (2S,4S)-4-Hydroxy-2,3,4,5-tetrahydrodipicolinate + H2O (R10147, EC 4.3.3.7). Catalysed by 4-hydroxy-tetrahydrodipicolinate synthase: G3M70_02260.
Step 4: (2S,4S)-4-Hydroxy-2,3,4,5-tetrahydrodipicolinate => 2,3,4,5-Tetrahydrodipicolinate. 2,3,4,5-Tetrahydrodipicolinate + NAD+ + H2O <=> (2S,4S)-4-Hydroxy-2,3,4,5-tetrahydrodipicolinate + NADH + H+ (R04198, EC 1.17.1.8). Catalysed by 4-hydroxy-tetrahydrodipicolinate reductase: dapB (G3M70_02255). Alternatively: 2,3,4,5-Tetrahydrodipicolinate + NADP+ + H2O <=> (2S,4S)-4-Hydroxy-2,3,4,5-tetrahydrodipicolinate + NADPH + H+ (R04199, EC 1.17.1.8). Catalysed by 4-hydroxy-tetrahydrodipicolinate reductase: dapB.
Step 5: 2,3,4,5-Tetrahydrodipicolinate => LL-2,6-Diaminoheptanedioate. LL-2,6-Diaminoheptanedioate + 2-Oxoglutarate <=> 2,3,4,5-Tetrahydrodipicolinate + L-Glutamate + H2O (R07613, EC 2.6.1.83). Catalysed by LL-diaminopimelate aminotransferase: G3M70_14555.
Step 6: LL-2,6-Diaminoheptanedioate <=> meso-2,6-Diaminoheptanedioate (R02735, EC 5.1.1.7). Catalysed by diaminopimelate epimerase: G3M70_02265.
Step 7: meso-2,6-Diaminoheptanedioate => L-Lysine. meso-2,6-Diaminoheptanedioate <=> L-Lysine + CO2 (R00451, EC 4.1.1.20). Catalysed by diaminopimelate decarboxylase: lysA (G3M70_13605).

Reaction sequence 3:
Step 1: Phosphoenolpyruvate + D-Erythrose 4-phosphate => 2-Dehydro-3-deoxy-D-arabino-heptonate 7-phosphate. Phosphoenolpyruvate + D-Erythrose 4-phosphate + H2O <=> 2-Dehydro-3-deoxy-D-arabino-heptonate 7-phosphate + Orthophosphate (R01826, EC 2.5.1.54). Catalysed by 3-deoxy-7-phosphoheptulonate synthase: aroF (G3M70_07860).
Step 2: 2-Dehydro-3-deoxy-D-arabino-heptonate 7-phosphate => 3-Dehydroquinate. 2-Dehydro-3-deoxy-D-arabino-heptonate 7-phosphate <=> 3-Dehydroquinate + Orthophosphate (R03083, EC 4.2.3.4). Catalysed by 3-dehydroquinate synthase: aroB (G3M70_09365).
Step 3: 3-Dehydroquinate => 3-Dehydroshikimate. 3-Dehydroquinate <=> 3-Dehydroshikimate + H2O (R03084, EC 4.2.1.10). Catalysed by 3-dehydroquinate dehydratase / shikimate dehydrogenase: aroE (G3M70_11385).
Step 4: 3-Dehydroshikimate => Shikimate. Shikimate + NADP+ <=> 3-Dehydroshikimate + NADPH + H+ (R02413, EC 1.1.1.25). Catalysed by 3-dehydroquinate dehydratase / shikimate dehydrogenase: aroE.
Step 5: Shikimate => Shikimate 3-phosphate. ATP + Shikimate <=> ADP + Shikimate 3-phosphate (R02412, EC 2.7.1.71). Catalysed by shikimate kinase: G3M70_12060.
Step 6: Shikimate 3-phosphate => 5-O-(1-Carboxyvinyl)-3-phosphoshikimate. Phosphoenolpyruvate + Shikimate 3-phosphate <=> Orthophosphate + 5-O-(1-Carboxyvinyl)-3-phosphoshikimate (R03460, EC 2.5.1.19). Catalysed by 3-phosphoshikimate 1-carboxyvinyltransferase: aroA (G3M70_04105).
Step 7: 5-O-(1-Carboxyvinyl)-3-phosphoshikimate => Chorismate. 5-O-(1-Carboxyvinyl)-3-phosphoshikimate <=> Chorismate + Orthophosphate (R01714, EC 4.2.3.5). Catalysed by chorismate synthase: aroC (G3M70_05605).

Reaction sequence 4:
Step 1: Chorismate => Anthranilate. Chorismate + Ammonia <=> Anthranilate + Pyruvate + H2O (R00985, EC 4.1.3.27). Catalysed by anthranilate synthase component I: trpE (G3M70_15425); anthranilate synthase component II: pabA (G3M70_15430). Alternatively: Chorismate + L-Glutamine <=> Anthranilate + Pyruvate + L-Glutamate (R00986, EC 4.1.3.27). Catalysed by anthranilate synthase component I: trpE; anthranilate synthase component II: pabA.
Step 2: Anthranilate => N-(5-Phospho-D-ribosyl)anthranilate. N-(5-Phospho-D-ribosyl)anthranilate + Diphosphate <=> Anthranilate + 5-Phospho-alpha-D-ribose 1-diphosphate (R01073, EC 2.4.2.18). Catalysed by anthranilate phosphoribosyltransferase: trpD (G3M70_15435).
Step 3: N-(5-Phospho-D-ribosyl)anthranilate <=> 1-(2-Carboxyphenylamino)-1-deoxy-D-ribulose 5-phosphate (R03509, EC 5.3.1.24). Catalysed by phosphoribosylanthranilate isomerase: G3M70_15445.
Step 4: 1-(2-Carboxyphenylamino)-1-deoxy-D-ribulose 5-phosphate => Indoleglycerol phosphate. 1-(2-Carboxyphenylamino)-1-deoxy-D-ribulose 5-phosphate <=> Indoleglycerol phosphate + CO2 + H2O (R03508, EC 4.1.1.48). Catalysed by indole-3-glycerol phosphate synthase: trpC (G3M70_15440).
Step 5: Indoleglycerol phosphate => L-Tryptophan. L-Serine + Indoleglycerol phosphate <=> L-Tryptophan + D-Glyceraldehyde 3-phosphate + H2O (R02722, EC 4.2.1.20). Catalysed by tryptophan synthase alpha chain: G3M70_15455; tryptophan synthase beta chain: trpB (G3M70_15450).

Reaction sequence 5:
Step 1: Glycerone phosphate <=> D-Glyceraldehyde 3-phosphate. D-Glyceraldehyde 3-phosphate <=> Glycerone phosphate (R01015, EC 5.3.1.1). Catalysed by triosephosphate isomerase (TIM): G3M70_16815.
Step 2: D-Glyceraldehyde 3-phosphate <=> 3-Phospho-D-glyceroyl phosphate. D-Glyceraldehyde 3-phosphate + Orthophosphate + NAD+ <=> 3-Phospho-D-glyceroyl phosphate + NADH + H+ (R01061, EC 1.2.1.12). Catalysed by glyceraldehyde 3-phosphate dehydrogenase (phosphorylating): gap (G3M70_16820).
Step 3: 3-Phospho-D-glyceroyl phosphate <=> 3-Phospho-D-glycerate. ATP + 3-Phospho-D-glycerate <=> ADP + 3-Phospho-D-glyceroyl phosphate (R01512, EC 2.7.2.3). Catalysed by phosphoglycerate kinase: G3M70_16720.
Step 4: 3-Phospho-D-glycerate <=> 2-Phospho-D-glycerate. 2-Phospho-D-glycerate <=> 3-Phospho-D-glycerate (R01518, EC 5.4.2.11, 5.4.2.12). Catalysed by 2,3-bisphosphoglycerate-dependent phosphoglycerate mutase: gpmA (G3M70_02980); 2,3-bisphosphoglycerate-independent phosphoglycerate mutase: G3M70_03905.
Step 5: 2-Phospho-D-glycerate <=> Phosphoenolpyruvate. 2-Phospho-D-glycerate <=> Phosphoenolpyruvate + H2O (R00658, EC 4.2.1.11). Catalysed by enolase 1/2/3: eno (G3M70_15680).
Step 6: Phosphoenolpyruvate => Pyruvate. ATP + Pyruvate <=> ADP + Phosphoenolpyruvate (R00200, EC 2.7.1.40). Catalysed by pyruvate kinase: pyk (G3M70_04460).

Reaction sequence 6:
Step 1: L-Aspartate => 4-Phospho-L-aspartate. Reaction R00480 (G3M70_03900), as in step 1 of reaction sequence 2.
Step 2: 4-Phospho-L-aspartate => L-Aspartate 4-semialdehyde. Reaction R02291 (G3M70_15560), as in step 2 of reaction sequence 2.
Step 3: L-Aspartate 4-semialdehyde => L-Homoserine. L-Homoserine + NAD+ <=> L-Aspartate 4-semialdehyde + NADH + H+ (R01773, EC 1.1.1.3). Catalysed by homoserine dehydrogenase: G3M70_17350. Alternatively: L-Homoserine + NADP+ <=> L-Aspartate 4-semialdehyde + NADPH + H+ (R01775, EC 1.1.1.3). Catalysed by homoserine dehydrogenase: G3M70_17350.
Step 4: L-Homoserine => O-Phospho-L-homoserine. ATP + L-Homoserine <=> ADP + O-Phospho-L-homoserine (R01771, EC 2.7.1.39). Catalysed by phosphoserine / homoserine phosphotransferase: thrH (G3M70_16310).
Step 5: O-Phospho-L-homoserine => L-Threonine. O-Phospho-L-homoserine + H2O <=> L-Threonine + Orthophosphate (R01466, EC 4.2.3.1). Catalysed by threonine synthase: G3M70_13910, thrC (G3M70_17345).

Reaction sequence 7:
Step 1: L-Glutamate => N-Acetyl-L-glutamate. Acetyl-CoA + L-Glutamate <=> CoA + N-Acetyl-L-glutamate (R00259, EC 2.3.1.1). Catalysed by amino-acid N-acetyltransferase: G3M70_05045; glutamate N-acetyltransferase / amino-acid N-acetyltransferase: argJ (G3M70_08340).
Step 2: N-Acetyl-L-glutamate => N-Acetyl-L-glutamate 5-phosphate. ATP + N-Acetyl-L-glutamate <=> ADP + N-Acetyl-L-glutamate 5-phosphate (R02649, EC 2.7.2.8). Catalysed by acetylglutamate kinase: argB (G3M70_13775).
Step 3: N-Acetyl-L-glutamate 5-phosphate => N-Acetyl-L-glutamate 5-semialdehyde. N-Acetyl-L-glutamate 5-semialdehyde + Orthophosphate + NADP+ <=> N-Acetyl-L-glutamate 5-phosphate + NADPH + H+ (R03443, EC 1.2.1.38). Catalysed by N-acetyl-gamma-glutamyl-phosphate reductase: G3M70_08335.
Step 4: N-Acetyl-L-glutamate 5-semialdehyde => N-Acetylornithine. N-Acetylornithine + 2-Oxoglutarate <=> N-Acetyl-L-glutamate 5-semialdehyde + L-Glutamate (R02283, EC 2.6.1.11). Catalysed by acetylornithine/N-succinyldiaminopimelate aminotransferase: G3M70_00845.
Step 5: N-Acetylornithine => L-Ornithine. N-Acetylornithine + L-Glutamate <=> L-Ornithine + N-Acetyl-L-glutamate (R02282, EC 2.3.1.35). Catalysed by glutamate N-acetyltransferase / amino-acid N-acetyltransferase: argJ.

Reaction sequence 8:
Step 1: D-Fructose 6-phosphate + D-Glyceraldehyde 3-phosphate <=> D-Erythrose 4-phosphate + D-Xylulose 5-phosphate (R01067, EC 2.2.1.1). Catalysed by transketolase: G3M70_16045, G3M70_16050.
Step 2: D-Erythrose 4-phosphate + D-Fructose 6-phosphate <=> Sedoheptulose 7-phosphate + D-Glyceraldehyde 3-phosphate. Sedoheptulose 7-phosphate + D-Glyceraldehyde 3-phosphate <=> D-Erythrose 4-phosphate + D-Fructose 6-phosphate (R08575, EC 2.2.1.2). Catalysed by transaldolase: G3M70_14980.
Step 3: Sedoheptulose 7-phosphate + D-Glyceraldehyde 3-phosphate <=> D-Ribose 5-phosphate + D-Xylulose 5-phosphate (R01641, EC 2.2.1.1). Catalysed by transketolase: G3M70_16045, G3M70_16050.
Step 4: D-Xylulose 5-phosphate <=> D-Ribulose 5-phosphate. D-Ribulose 5-phosphate <=> D-Xylulose 5-phosphate (R01529, EC 5.1.3.1). Catalysed by ribulose-phosphate 3-epimerase: G3M70_13390.
Step 5: D-Ribulose 5-phosphate <=> D-Ribose 5-phosphate. D-Ribose 5-phosphate <=> D-Ribulose 5-phosphate (R01056, EC 5.3.1.6). Catalysed by ribose 5-phosphate isomerase B: rpiB (G3M70_16555).

Reaction sequence 9:
Step 1: Oxaloacetate + Acetyl-CoA => Citrate. Citrate + CoA <=> Acetyl-CoA + H2O + Oxaloacetate (R00351, EC 2.3.3.1). Catalysed by citrate synthase: G3M70_15125.
Step 2: Citrate => Isocitrate. Citrate <=> cis-Aconitate + H2O (R01325, EC 4.2.1.3). Catalysed by aconitate hydratase: G3M70_16640. Then: Isocitrate <=> cis-Aconitate + H2O (R01900, EC 4.2.1.3). Catalysed by aconitate hydratase: G3M70_16640. Alternatively: Citrate <=> Isocitrate (R01324, EC 4.2.1.3). Catalysed by aconitate hydratase: G3M70_16640.
Step 3: Isocitrate => 2-Oxoglutarate. Isocitrate + NADP+ <=> Oxalosuccinate + NADPH + H+ (R01899, EC 1.1.1.42). Catalysed by isocitrate dehydrogenase: G3M70_17595. Then: Oxalosuccinate <=> 2-Oxoglutarate + CO2 (R00268, EC 1.1.1.42). Catalysed by isocitrate dehydrogenase: G3M70_17595. Alternatively: Isocitrate + NADP+ <=> 2-Oxoglutarate + CO2 + NADPH + H+ (R00267, EC 1.1.1.42). Catalysed by isocitrate dehydrogenase: G3M70_17595.

Reaction sequence 10:
Step 1: L-Glutamate => L-Glutamyl 5-phosphate. ATP + L-Glutamate <=> ADP + L-Glutamyl 5-phosphate (R00239, EC 2.7.2.11). Catalysed by glutamate 5-kinase: proB (G3M70_01070).
Step 2: L-Glutamyl 5-phosphate => L-Glutamate 5-semialdehyde. L-Glutamate 5-semialdehyde + Orthophosphate + NADP+ <=> L-Glutamyl 5-phosphate + NADPH + H+ (R03313, EC 1.2.1.41). Catalysed by glutamate-5-semialdehyde dehydrogenase: G3M70_15475.
Step 3: L-Glutamate 5-semialdehyde => (S)-1-Pyrroline-5-carboxylate. L-Glutamate 5-semialdehyde <=> (S)-1-Pyrroline-5-carboxylate + H2O (R03314). Non-enzymatic.
Step 4: (S)-1-Pyrroline-5-carboxylate => L-Proline. L-Proline + NADP+ <=> (S)-1-Pyrroline-5-carboxylate + NADPH + H+ (R01251, EC 1.5.1.2). Catalysed by pyrroline-5-carboxylate reductase: proC (G3M70_01545).

Reaction sequence 11:
Step 1: Carbamoyl phosphate + L-Ornithine => L-Citrulline. Carbamoyl phosphate + L-Ornithine <=> Orthophosphate + L-Citrulline (R01398, EC 2.1.3.3). Catalysed by ornithine carbamoyltransferase: argF (G3M70_07840).
Step 2: L-Citrulline + L-Aspartate => N-(L-Arginino)succinate. ATP + L-Citrulline + L-Aspartate <=> AMP + Diphosphate + N-(L-Arginino)succinate (R01954, EC 6.3.4.5). Catalysed by argininosuccinate synthase: G3M70_14990.
Step 3: N-(L-Arginino)succinate => L-Arginine + Fumarate. N-(L-Arginino)succinate <=> Fumarate + L-Arginine (R01086, EC 4.3.2.1). Catalysed by argininosuccinate lyase: argH (G3M70_05855).

Reaction sequence 12:
Step 1: L-Serine => O-Acetyl-L-serine. L-Serine + Acetyl-CoA <=> O-Acetyl-L-serine + CoA (R00586, EC 2.3.1.30). Catalysed by serine O-acetyltransferase: cysE (G3M70_16920).
Step 2: O-Acetyl-L-serine + Hydrogen sulfide => L-Cysteine. O-Acetyl-L-serine + Hydrogen sulfide <=> L-Cysteine + Acetate (R00897, EC 2.5.1.47). Catalysed by cysteine synthase: cysK (G3M70_13915).

Reaction sequence 13 (genes listed for only part of it):
Step 1: 5-Phospho-alpha-D-ribose 1-diphosphate => 1-(5-Phospho-D-ribosyl)-ATP. 1-(5-Phospho-D-ribosyl)-ATP + Diphosphate <=> ATP + 5-Phospho-alpha-D-ribose 1-diphosphate (R01071, EC 2.4.2.17). Catalysed by ATP phosphoribosyltransferase: G3M70_04685.
Step 2: 1-(5-Phospho-D-ribosyl)-ATP => Phosphoribosyl-AMP. Reaction R04035.
Step 3: Phosphoribosyl-AMP => 5-(5-Phospho-D-ribosylaminoformimino)-1-(5-phosphoribosyl)-imidazole-4-carboxamide. Phosphoribosyl-AMP + H2O <=> 5-(5-Phospho-D-ribosylaminoformimino)-1-(5-phosphoribosyl)-imidazole-4-carboxamide (R04037, EC 3.5.4.19). Catalysed by phosphoribosyl-AMP cyclohydrolase: hisI (G3M70_04690), hisI (G3M70_11780).
Step 4: 5-(5-Phospho-D-ribosylaminoformimino)-1-(5-phosphoribosyl)-imidazole-4-carboxamide <=> N-(5'-Phospho-D-1'-ribulosylformimino)-5-amino-1-(5''-phospho-D-ribosyl)-4-imidazolecarboxamide (R04640, EC 5.3.1.16). Catalysed by phosphoribosylformimino-5-aminoimidazole carboxamide ribotide isomerase: hisA (G3M70_09745).
Step 5: N-(5'-Phospho-D-1'-ribulosylformimino)-5-amino-1-(5''-phospho-D-ribosyl)-4-imidazolecarboxamide => D-erythro-1-(Imidazol-4-yl)glycerol 3-phosphate. N-(5'-Phospho-D-1'-ribulosylformimino)-5-amino-1-(5''-phospho-D-ribosyl)-4-imidazolecarboxamide + L-Glutamine <=> D-erythro-1-(Imidazol-4-yl)glycerol 3-phosphate + 1-(5'-Phosphoribosyl)-5-amino-4-imidazolecarboxamide + L-Glutamate (R04558, EC 4.3.2.10). Catalysed by imidazole glycerol-phosphate synthase subunit HisF: hisF (G3M70_09740), hisF (G3M70_09870); imidazole glycerol-phosphate synthase subunit HisH: hisH (G3M70_00815), hisH (G3M70_09880).
Step 6: D-erythro-1-(Imidazol-4-yl)glycerol 3-phosphate => 3-(Imidazol-4-yl)-2-oxopropyl phosphate. D-erythro-1-(Imidazol-4-yl)glycerol 3-phosphate <=> 3-(Imidazol-4-yl)-2-oxopropyl phosphate + H2O (R03457, EC 4.2.1.19). Catalysed by imidazoleglycerol-phosphate dehydratase: hisB (G3M70_00820).
Step 7: 3-(Imidazol-4-yl)-2-oxopropyl phosphate => L-Histidinol phosphate. L-Histidinol phosphate + 2-Oxoglutarate <=> 3-(Imidazol-4-yl)-2-oxopropyl phosphate + L-Glutamate (R03243, EC 2.6.1.9). Catalysed by histidinol-phosphate aminotransferase: hisC (G3M70_15070).
Step 8: L-Histidinol phosphate => L-Histidinol. L-Histidinol phosphate + H2O <=> L-Histidinol + Orthophosphate (R03013, EC 3.1.3.15). Catalysed by histidinol-phosphatase: G3M70_15155.
Step 9: L-Histidinol => L-Histidinal. L-Histidinol + NAD+ <=> L-Histidinal + NADH + H+ (R03012, EC 1.1.1.23). Catalysed by histidinol dehydrogenase: hisD (G3M70_12840).
Step 10: L-Histidinal => L-Histidine. L-Histidinal + H2O + NAD+ <=> L-Histidine + NADH + H+ (R01163, EC 1.1.1.23). Catalysed by histidinol dehydrogenase: hisD.

Reaction sequence 14:
Step 1: Chorismate <=> Prephenate (R01715, EC 5.4.99.5). Catalysed by chorismate mutase / prephenate dehydratase: pheA (G3M70_05575).
Step 2: Prephenate => 3-(4-Hydroxyphenyl)pyruvate. Prephenate + NAD+ <=> 3-(4-Hydroxyphenyl)pyruvate + CO2 + NADH + H+ (R01728, EC 1.3.1.12). Catalysed by prephenate dehydrogenase: G3M70_05580.
Step 3: 3-(4-Hydroxyphenyl)pyruvate => L-Tyrosine. L-Tyrosine + 2-Oxoglutarate <=> 3-(4-Hydroxyphenyl)pyruvate + L-Glutamate (R00734, EC 2.6.1.1, 2.6.1.9). Catalysed by aspartate aminotransferase: G3M70_05455; histidinol-phosphate aminotransferase: hisC; aspartate aminotransferase: G3M70_08680.

Reaction sequence 15 (genes listed for only part of it):
Step 1: Pyruvate => (R)-2-Methylmalate. Reaction R07399.
Step 2: (R)-2-Methylmalate => 2-Methylmaleate. (R)-2-Methylmalate <=> 2-Methylmaleate + H2O (R03896, EC 4.2.1.35). Catalysed by 3-isopropylmalate/(R)-2-methylmalate dehydratase large subunit: G3M70_11350; 3-isopropylmalate/(R)-2-methylmalate dehydratase small subunit: G3M70_11345.
Step 3: 2-Methylmaleate => D-erythro-3-Methylmalate. 2-Methylmaleate + H2O <=> D-erythro-3-Methylmalate (R03898, EC 4.2.1.35). Catalysed by 3-isopropylmalate/(R)-2-methylmalate dehydratase large subunit: G3M70_11350; 3-isopropylmalate/(R)-2-methylmalate dehydratase small subunit: G3M70_11345.
Step 4: D-erythro-3-Methylmalate => 2-Oxobutanoate. 2-Oxobutanoate + CO2 + NADH + H+ <=> D-erythro-3-Methylmalate + NAD+ (R00994, EC 1.1.1.85). Catalysed by 3-isopropylmalate dehydrogenase: leuB (G3M70_15555).

Reaction sequence 16 (genes listed for only part of it):
Step 1: 3-Phospho-D-glycerate <=> 3-Phosphonooxypyruvate. 3-Phospho-D-glycerate + NAD+ <=> 3-Phosphonooxypyruvate + NADH + H+ (R01513, EC 1.1.1.95). Catalysed by D-3-phosphoglycerate dehydrogenase / 2-oxoglutarate reductase: G3M70_03120.
Step 2: 3-Phosphonooxypyruvate <=> O-Phospho-L-serine. Reaction R04173.
Step 3: O-Phospho-L-serine => L-Serine. O-Phospho-L-serine + H2O <=> L-Serine + Orthophosphate (R00582, EC 3.1.3.3). Catalysed by phosphoserine phosphatase: serB (G3M70_16955); phosphoserine / homoserine phosphotransferase: thrH.

Reaction sequence 17 (genes listed for only part of it):
Step 1: D-Ribulose 5-phosphate + Formaldehyde <=> D-arabino-Hex-3-ulose 6-phosphate. Reaction R05338.
Step 2: D-arabino-Hex-3-ulose 6-phosphate <=> D-Fructose 6-phosphate. Reaction R05339.
Step 3: D-Fructose 6-phosphate <=> D-Fructose 1,6-bisphosphate. ATP + D-Fructose 6-phosphate <=> ADP + D-Fructose 1,6-bisphosphate (R00756, EC 2.7.1.11). Catalysed by ATP-dependent phosphofructokinase / diphosphate-dependent phosphofructokinase: G3M70_02905.
Step 4: D-Fructose 1,6-bisphosphate <=> D-Glyceraldehyde 3-phosphate. D-Fructose 1,6-bisphosphate <=> Glycerone phosphate + D-Glyceraldehyde 3-phosphate (R01068, EC 4.1.2.13). Catalysed by fructose-bisphosphate aldolase, class II: G3M70_17280.

Further reactions:
N-Succinyl-2-L-amino-6-oxoheptanedioate => N-Succinyl-LL-2,6-diaminoheptanedioate. N-Succinyl-LL-2,6-diaminoheptanedioate + 2-Oxoglutarate <=> N-Succinyl-2-L-amino-6-oxoheptanedioate + L-Glutamate (R04475, EC 2.6.1.17). Catalysed by acetylornithine/N-succinyldiaminopimelate aminotransferase: G3M70_00845.
L-Homocysteine => L-Methionine. 5-Methyltetrahydrofolate + L-Homocysteine <=> Tetrahydrofolate + L-Methionine (R00946, EC 2.1.1.13). Catalysed by 5-methyltetrahydrofolate--homocysteine methyltransferase: G3M70_04330.
L-Methionine => S-Adenosyl-L-methionine. Orthophosphate + Diphosphate + S-Adenosyl-L-methionine <=> ATP + L-Methionine + H2O (R00177, EC 2.5.1.6). Catalysed by S-adenosylmethionine synthetase: G3M70_17435.
S-Adenosyl-L-homocysteine => S-Ribosyl-L-homocysteine. S-Adenosyl-L-homocysteine + H2O <=> S-Ribosyl-L-homocysteine + Adenine (R00194, EC 3.2.2.9). Catalysed by adenosylhomocysteine nucleosidase: G3M70_01370.
Prephenate => Phenylpyruvate. Prephenate <=> Phenylpyruvate + H2O + CO2 (R01373, EC 4.2.1.51). Catalysed by chorismate mutase / prephenate dehydratase: pheA.
Phenylpyruvate => L-Phenylalanine. L-Phenylalanine + 2-Oxoglutarate <=> Phenylpyruvate + L-Glutamate (R00694, EC 2.6.1.1, 2.6.1.9). Catalysed by aspartate aminotransferase: G3M70_05455; histidinol-phosphate aminotransferase: hisC; aspartate aminotransferase: G3M70_08680.
L-Arogenate => L-Phenylalanine. L-Arogenate <=> L-Phenylalanine + H2O + CO2 (R00691, EC 4.2.1.51). Catalysed by chorismate mutase / prephenate dehydratase: pheA.
D-Ribose 5-phosphate => 5-Phospho-alpha-D-ribose 1-diphosphate. ATP + D-Ribose 5-phosphate <=> AMP + 5-Phospho-alpha-D-ribose 1-diphosphate (R01049, EC 2.7.6.1). Catalysed by ribose-phosphate pyrophosphokinase: G3M70_05520.
L-Aspartate 4-semialdehyde => L-2,4-Diaminobutanoate. L-Glutamate + L-Aspartate 4-semialdehyde <=> 2-Oxoglutarate + L-2,4-Diaminobutanoate (R06977, EC 2.6.1.76). Catalysed by diaminobutyrate-2-oxoglutarate transaminase: ectB (G3M70_03600).
3-Methyl-2-oxobutanoic acid => alpha-Isopropylmalate. alpha-Isopropylmalate + CoA <=> Acetyl-CoA + 3-Methyl-2-oxobutanoic acid + H2O (R01213, EC 2.3.3.13). Catalysed by 2-isopropylmalate synthase: G3M70_03895, G3M70_14100.
alpha-Isopropylmalate => (2R,3S)-3-Isopropylmalate. (2R,3S)-3-Isopropylmalate <=> alpha-Isopropylmalate (R10170, EC 4.2.1.33). Catalysed by 3-isopropylmalate/(R)-2-methylmalate dehydratase large subunit: G3M70_11350; 3-isopropylmalate/(R)-2-methylmalate dehydratase small subunit: G3M70_11345.
(2R,3S)-3-Isopropylmalate => 4-Methyl-2-oxopentanoate. (2R,3S)-3-Isopropylmalate + NAD+ <=> 4-Methyl-2-oxopentanoate + CO2 + NADH + H+ (R10052, EC 1.1.1.85). Catalysed by 3-isopropylmalate dehydrogenase: leuB.
L-Aspartate <=> Oxaloacetate. L-Aspartate + 2-Oxoglutarate <=> Oxaloacetate + L-Glutamate (R00355, EC 2.6.1.1). Catalysed by aspartate aminotransferase: G3M70_05455; aspartate aminotransferase: G3M70_08680.
L-Aspartate => L-Asparagine. ATP + L-Aspartate + L-Glutamine + H2O <=> AMP + Diphosphate + L-Asparagine + L-Glutamate (R00578, EC 6.3.5.4). Catalysed by asparagine synthase (glutamine-hydrolysing): asnB (G3M70_01875), asnB (G3M70_09835), G3M70_10075.
L-Glutamate => L-Glutamine. ATP + L-Glutamate + Ammonia <=> ADP + Orthophosphate + L-Glutamine (R00253, EC 6.3.1.2). Catalysed by glutamine synthetase: glnA (G3M70_04270).
L-Glutamine => L-Glutamate. 2 L-Glutamate + NADP+ <=> L-Glutamine + 2-Oxoglutarate + NADPH + H+ (R00114, EC 1.4.1.13). Catalysed by glutamate synthase (NADPH) large chain: gltB (G3M70_14125); glutamate synthase (NADPH) small chain: gltA (G3M70_06765), G3M70_14130.
L-Threonine <=> Glycine. L-Threonine <=> Glycine + Acetaldehyde (R00751, EC 4.1.2.48). Catalysed by threonine aldolase: ltaE (G3M70_12870).
Glycine <=> L-Serine. 5,10-Methylenetetrahydrofolate + Glycine + H2O <=> Tetrahydrofolate + L-Serine (R00945, EC 2.1.2.1). Catalysed by glycine hydroxymethyltransferase: G3M70_16550.
(S)-1-Pyrroline-5-carboxylate => L-Proline. L-Proline + NAD+ <=> (S)-1-Pyrroline-5-carboxylate + NADH + H+ (R01248, EC 1.5.1.2). Catalysed by pyrroline-5-carboxylate reductase: proC.
O-Phospho-L-serine => L-Cysteine. O-Phospho-L-serine + Hydrogen sulfide <=> L-Cysteine + Orthophosphate (R07274, EC 2.5.1.47). Catalysed by cysteine synthase: cysK.
O-Acetyl-L-serine => S-Sulfo-L-cysteine. O-Acetyl-L-serine + Thiosulfate <=> S-Sulfo-L-cysteine + Acetate (R03132, EC 2.5.1.144). Catalysed by S-sulfo-L-cysteine synthase (O-acetyl-L-serine-dependent): G3M70_13900.
L-Histidinol => L-Histidine. L-Histidinol + 2 NAD+ + H2O <=> L-Histidine + 2 NADH + 2 H+ (R01158, EC 1.1.1.23). Catalysed by histidinol dehydrogenase: hisD.
L-Leucine <=> 4-Methyl-2-oxopentanoate. L-Leucine + 2-Oxoglutarate <=> 4-Methyl-2-oxopentanoate + L-Glutamate (R01090, EC 2.6.1.42). Catalysed by branched-chain amino acid aminotransferase: G3M70_10555, G3M70_16085, G3M70_16245.

The pathway described above: Biosynthesis of amino acids - Candidatus Nitronauta litoralis
KEGG pathway nli01230
Class: Pathway map

This map presents a modular architecture of the biosynthesis pathways of twenty amino acids, which may be viewed as consisting of the core part and its extensions. The core part is the KEGG module for conversion of three-carbon compounds from glyceraldehyde-3P to pyruvate, together with the pathways around serine and glycine. This KEGG module is the most conserved one in the KEGG MODULE database and is found in almost all the completely sequenced genomes. The extensions are the pathways containing the reaction modules RM001, RM033, RM032, and RM002 for biosynthesis of branched-chain amino acids (left) and basic amino acids (bottom), and the pathways for biosynthesis of histidine and aromatic amino acids (top right). It is interesting to note that the so-called essential amino acids that cannot be synthesized in human and other organisms generally appear in these extensions. Furthermore, the bottom extension of basic amino acids appears to be most divergent containing multiple pathways for lysine biosynthesis and multiple gene sets for arginine biosynthesis.

Modules complete in this genome:
Lysine biosynthesis, DAP aminotransferase pathway, aspartate => lysine (M00527)
Valine/isoleucine biosynthesis, pyruvate => valine / 2-oxobutanoate => isoleucine (M00019)
Cysteine biosynthesis, serine => cysteine (M00021)
Shikimate pathway, phosphoenolpyruvate + erythrose-4P => chorismate (M00022)
Tryptophan biosynthesis, chorismate => tryptophan (M00023)
Ornithine biosynthesis, glutamate => ornithine (M00028)
Ectoine biosynthesis, aspartate => ectoine (M00033)
Citrate cycle, first carbon oxidation, oxaloacetate => 2-oxoglutarate (M00010)
Glycolysis, core module involving three-carbon compounds (M00002)
PRPP biosynthesis, ribose-5P => PRPP (M00005)
Pentose phosphate pathway, non-oxidative phase, fructose-6P => ribose-5P (M00007)
Proline biosynthesis, glutamate => proline (M00015)
Threonine biosynthesis, aspartate => homoserine => threonine (M00018)
Leucine biosynthesis, 2-oxoisovalerate => 2-oxoisocaproate (M00432)
Arginine biosynthesis, ornithine => arginine (M00844)
